Folate metabolism in Salmonella enterica subsp enterica serovar Enteritidis str CDC 2010K 0899
Subsystem of AGORA2 Salmonella enterica subsp enterica serovar Enteritidis str CDC 2010K 0899, a genome-scale metabolic model of Salmonella enterica subsp enterica serovar Enteritidis str CDC 2010K 0899, version 2.01. It holds 23 reactions and 18 genes.

1. 4-amino-4-deoxychorismate synthase, EC 2.6.1.85
   chorismate + L-glutamine -> 4-amino-4-deoxychorismate + L-glutamate  (cytosol)
   Genes: 885385.3.3074_21.peg or 885385.3.4230_22.peg

2. 4-aminobenzoate synthase, EC 4.1.3.38
   4-amino-4-deoxychorismate -> 4-Aminobenzoate + H+ + Pyruvate  (cytosol)
   Genes: 885385.3.2280.peg

3. dihydropteroate synthase, EC 2.5.1.15
   2-Amino-4-hydroxy-6-hydroxymethyl-7,8-dihydropteridine + 4-Aminobenzoate -> Dihydropteroate + H2O  (cytosol)
   Genes: SEEE0899_RS31980

4. dihydrofolate synthase, EC 6.3.2.12
   ATP + Dihydropteroate + L-glutamate -> ADP + 7,8-Dihydrofolate + H+ + phosphate  (cytosol)
   Genes: 885385.3.579_11_19.peg

5. dihydrofolate reductase, EC 1.5.1.3
   7,8-Dihydrofolate + NADP+ <-> Folate + NADPH  (cytosol)
   Genes: SEEE0899_RS27900

6. Dihydrofolate Reductase, EC 1.5.1.3
   7,8-Dihydrofolate + H+ + NADPH <-> NADP+ + 5,6,7,8-Tetrahydrofolate  (cytosol)
   Genes: 885385.3.815_12.peg

7. TetrahydrofolateL-glutamate gamma-ligase (ADP-forming), EC 6.3.2.17
   ATP + L-glutamate + 5,6,7,8-Tetrahydrofolate -> ADP + H+ + phosphate + Tetrahydrofolyl-[Glu](2)  (cytosol)
   Genes: 885385.3.579_11_19.peg

8. dihydropteroate synthase, EC 2.5.1.15
   2-Amino-4-hydroxy-6-hydroxymethyl-7,8-dihydropteridine diphosphate + 4-Aminobenzoate -> Dihydropteroate + Diphosphate  (cytosol)
   Genes: 885385.3.1681.peg

9. Folylpolyglutamate Synthetase (10Fthf), EC 6.3.2.17
   10-Formyltetrahydrofolate + ATP + 4 L-glutamate -> 10-formyltetrahydrofolate-[Glu](5) + ADP + 3 H2O + H+ + phosphate  (cytosol)
   Genes: SEEE0899_RS26790 and SEEE0899_RS26790

10. Meso-diaminopimelate D-dehydrogenase, EC 1.4.1.16
   meso-2,6-Diaminoheptanedioate + H2O + NADP+ <-> H+ + L-2-Amino-6-oxopimelate + NADPH + Ammonium  (cytosol)
   Genes: 885385.3.3678.peg or 885385.3.574.peg

11. Dihydroneopterin triphosphate pyrophosphatase, EC 3.6.1.-
   7,8-dihydroneopterin 3-triphosphate(4-) + H2O -> Dihydroneopterin monophosphate + H+ + Diphosphate  (cytosol)

12. Dihydroneopterin monophosphate dephosphorylase, EC 3.6.1.-
   Dihydroneopterin monophosphate + H2O -> Dihydroneopterin + phosphate  (cytosol)

13. dihydroneopterin aldolase, EC 4.1.2.25
   Dihydroneopterin -> 2-Amino-4-hydroxy-6-hydroxymethyl-7,8-dihydropteridine + glycolaldehyde  (cytosol)
   Genes: 885385.3.3885_7.peg

14. 2-amino-4-hydroxy-6-hydroxymethyldihydropteridine diphosphokinase, EC 2.7.6.3
   2-Amino-4-hydroxy-6-hydroxymethyl-7,8-dihydropteridine + ATP -> 2-Amino-4-hydroxy-6-hydroxymethyl-7,8-dihydropteridine diphosphate + AMP + H+  (cytosol)
   Genes: 885385.3.707.peg

15. 5-Formethyltetrahydrofolate Cyclo-Ligase, EC 6.3.3.2
   5-formyltetrahydrofolate(2-) + ATP -> ADP + 5,10-Methenyltetrahydrofolate + phosphate  (cytosol)
   Genes: SEEE0899_RS41550

16. Methenyltetrahydrofolate Cyclohydrolase, EC 3.5.4.9
   H2O + 5,10-Methenyltetrahydrofolate <-> 10-Formyltetrahydrofolate + H+  (cytosol)
   Genes: SEEE0899_RS30330 and SEEE0899_RS30330

17. formyltetrahydrofolate deformylase, EC 3.5.1.10
   10-Formyltetrahydrofolate + H2O -> Formate + H+ + 5,6,7,8-Tetrahydrofolate  (cytosol)
   Genes: SEEE0899_RS37620

18. Methylenetetrahydrofolate Dehydrogenase (NADP), EC 1.5.1.5
   5,10-Methylenetetrahydrofolate + NADP+ <-> 5,10-Methenyltetrahydrofolate + NADPH  (cytosol)
   Genes: SEEE0899_RS30330 and SEEE0899_RS30330

19. methylenetetrahydrofolate reductase NADPH2, EC 1.5.1.20
   5-Methyltetrahydrofolate + NADP+ <-> 2 H+ + 5,10-Methylenetetrahydrofolate + NADPH  (cytosol)
   Genes: SEEE0899_RS25250

20. GTP 7, 8-8, 9-Dihydrolase, EC 3.5.4.16
   GTP + H2O -> Formamidopyrimidine nucleoside triphosphate  (cytosol)
   Genes: SEEE0899_RS33310

21. Formamidopyrimidine Nucleoside Triphosphate 7, 8-8, 9-Dihydrolase, EC 3.5.4.16
   Formamidopyrimidine nucleoside triphosphate + H2O -> 2,5-Diaminopyrimidine nucleoside triphosphate + Formate + H+  (cytosol)
   Genes: SEEE0899_RS33310

22. GTP 7, 8-8, 9-Dihydrolase, EC 3.5.4.16
   2,5-Diaminopyrimidine nucleoside triphosphate -> 2,5-Diamino-6-(5-triphosphoryl-3,4-trihydroxy-2-oxopentyl)- amino-4-oxopyrimidine  (cytosol)
   Genes: SEEE0899_RS33310

23. 2-Amino-4-Hydroxy-6- (Erythro-1, 2, 3-Trihydroxypropyl) Dihydropteridine Triphosphate 7, 8-8, 9-Dihydrolase, EC 3.5.4.16
   7,8-dihydroneopterin 3-triphosphate(4-) + H2O -> 2,5-Diamino-6-(5-triphosphoryl-3,4-trihydroxy-2-oxopentyl)- amino-4-oxopyrimidine  (cytosol)
   Genes: SEEE0899_RS33310

Genes: 885385.3.2280.peg, 885385.3.3074_21.peg, 885385.3.4230_22.peg, 885385.3.3678.peg, 885385.3.574.peg, SEEE0899_RS27900, 885385.3.815_12.peg, 885385.3.579_11_19.peg, 885385.3.3885_7.peg, SEEE0899_RS31980, 885385.3.1681.peg, SEEE0899_RS26790, SEEE0899_RS41550, SEEE0899_RS37620, 885385.3.707.peg, SEEE0899_RS25250, SEEE0899_RS30330, SEEE0899_RS33310